2702.191 (emmamglass/Gardnerella_Pangenome): Glyoxylate and dicarboxylate metabolism
Organism: Gardnerella vaginalis
4 reactions and 4 genes.
The model file names no subsystems; reactions are grouped by the subsystem or pathway that their identifiers have in BiGG, VMH, KEGG or MetaCyc, so a group may be only a fragment of its pathway.
The model names genes by KEGG entries, such as gvh:HMPREF9231_0751. These are probably homologs, not this organism's own genes.

1. Phosphoglycolate Phosphatase, Glyoxysomal, EC 3.1.3.18
   2-Phosphoglycolate + H2O => Glycolate + Phosphate  (cytosol)
   Genes: gvh:HMPREF9231_0751 or cgy:CGLY_10085

2. 1,2-Ethanediol:Nad+ Oxidoreductase, EC 1.1.1.77
   1,2-Ethanediol + NAD <=> NADH + H+ + Glycolaldehyde  (cytosol)
   Genes: gvh:HMPREF9231_0868

3. Formyltetrahydrofolate Hydrolase, EC 3.5.1.10
   H2O + 10-Formyltetrahydrofolate <=> Formate + H+ + Tetrahydrofolate  (cytosol)
   Genes: hae:halTADL_3051

4. glycine synthase, EC 1.4.4.2, 1.8.1.4, 2.1.2.10
   NAD + Glycine + Tetrahydrofolate <=> NADH + CO2 + NH3 + 5-10-Methylenetetrahydrofolate  (cytosol)